iYL1228 strain model KP12772: Transport, Inner Membrane
Organism: Klebsiella pneumoniae strain KP12772
87 reactions and 87 genes.

- 1,3-Propanediol [periplasm] <-> 1,3-Propanediol [cytosol]. 1,3-propanediol transporter (facilitated diffusion, periplasm), no gene assigned.
- 2,3-diaminopropionate [periplasm] + H+ [periplasm] -> 2,3-diaminopropionate [cytosol] + H+ [cytosol]. 2,3-diaminopropionate transport in via proton symport, no gene assigned.
- Adenine [periplasm] + H+ [periplasm] <-> Adenine [cytosol] + H+ [cytosol]. Adenine transport via proton symport (reversible) (periplasm), encoded by yicE [KPN_04013].
- Cytosine [periplasm] + H+ [periplasm] -> Cytosine [cytosol] + H+ [cytosol]. Cytosine transport in via proton symport (periplasm), encoded by KPN_00633.
- ATP C10H12N5O13P3 [cytosol] + D-Cysteine [periplasm] + H2O [cytosol] -> ADP C10H12N5O10P2 [cytosol] + D-Cysteine [cytosol] + H+ [cytosol] + Phosphate [cytosol]. D-cysteine uptake via ABC system (periplasm), no gene assigned.
- Dihydroxyacetone [periplasm] <-> Dihydroxyacetone [cytosol]. Dihydroxyacetone transport via facilitated diffusion (periplasm), no gene assigned.
- Guanine [periplasm] + H+ [periplasm] -> Guanine [cytosol] + H+ [cytosol]. Guanine transport in via proton symport (periplasm), encoded by yicE [KPN_04013].
- H+ [periplasm] + S-Methyl-L-methionine [periplasm] -> H+ [cytosol] + S-Methyl-L-methionine [cytosol]. S-methylmethionine permease (periplasm), encoded by mmuP [KPN_00309].
- D-Mannitol [periplasm] + Phosphoenolpyruvate [cytosol] -> D-Mannitol 1-phosphate [cytosol] + Pyruvate [cytosol]. Mannitol transport via PEP:Pyr PTS (periplasm), encoded by ptsI [KPN_02763] and mtlA [KPN_03942] and ptsH [KPN_02762].
- H+ [periplasm] + Manganese [periplasm] -> H+ [cytosol] + Manganese [cytosol]. Manganese (Mn+2) transport in via proton symport (periplasm), encoded by mntH [KPN_02743].
- ATP C10H12N5O13P3 [cytosol] + H2O [cytosol] + Methanesulfonate [periplasm] -> ADP C10H12N5O10P2 [cytosol] + H+ [cytosol] + Methanesulfonate [cytosol] + Phosphate [cytosol]. Methanesulfonate transport via ABC system (periplasm), encoded by ssuA [KPN_00972] and ssuC [KPN_00970] and ssuB [KPN_00969].
- Nitrous oxide [periplasm] <-> Nitrous oxide [cytosol]. Nitrious oxide transport (diffusion), encoded by KPN_SPONT.
- Nicotinate [periplasm] -> Nicotinate [cytosol]. Nicotinic acid uptake (periplasm), no gene assigned.
- NMN C11H14N2O8P [periplasm] -> NMN C11H14N2O8P [cytosol]. NMN permease (periplasm), encoded by pnuC [KPN_00755].
- Nitric oxide [periplasm] <-> Nitric oxide [cytosol]. NO transport (diffusion), encoded by KPN_SPONT.
- ATP C10H12N5O13P3 [cytosol] + H2O [cytosol] + Ornithine [periplasm] -> ADP C10H12N5O10P2 [cytosol] + H+ [cytosol] + Ornithine [cytosol] + Phosphate [cytosol]. Ornithine transport via ABC system (periplasm) (EC 3.6.3.21), encoded by argT [KPN_02700] and hisQ [KPN_02698] and hisM [KPN_02697] and hisP [KPN_02696].
- 2 H+ [periplasm] + Orotate C5H3N2O4 [periplasm] -> 2 H+ [cytosol] + Orotate C5H3N2O4 [cytosol]. Orotate transport via proton symport (2 H) (periplasm), encoded by dctA [KPN_03878].
- ATP C10H12N5O13P3 [cytosol] + H2O [cytosol] + 1,2-didodecanoyl-sn-glycerol 3-phosphate [cytosol] -> ADP C10H12N5O10P2 [cytosol] + H+ [cytosol] + 1,2-didodecanoyl-sn-glycerol 3-phosphate [periplasm] + Phosphate [cytosol]. Phosphatidate transport via ABC system (n-C12:0, periplasm), encoded by msbA [KPN_00941].
- ATP C10H12N5O13P3 [cytosol] + H2O [cytosol] + 1,2-ditetradecanoyl-sn-glycerol 3-phosphate [cytosol] -> ADP C10H12N5O10P2 [cytosol] + H+ [cytosol] + 1,2-ditetradecanoyl-sn-glycerol 3-phosphate [periplasm] + Phosphate [cytosol]. Phosphatidate transport via ABC system (n-C14:0, periplasm), encoded by msbA [KPN_00941].
- ATP C10H12N5O13P3 [cytosol] + H2O [cytosol] + 1,2-ditetradec-7-enoyl-sn-glycerol 3-phosphate [cytosol] -> ADP C10H12N5O10P2 [cytosol] + H+ [cytosol] + 1,2-ditetradec-7-enoyl-sn-glycerol 3-phosphate [periplasm] + Phosphate [cytosol]. Phosphatidate transport via ABC system (n-C14:1, periplasm), encoded by msbA [KPN_00941].
- ATP C10H12N5O13P3 [cytosol] + H2O [cytosol] + 1,2-dihexadecanoyl-sn-glycerol 3-phosphate [cytosol] -> ADP C10H12N5O10P2 [cytosol] + H+ [cytosol] + 1,2-dihexadecanoyl-sn-glycerol 3-phosphate [periplasm] + Phosphate [cytosol]. Phosphatidate transport via ABC system (n-C16:0, periplasm), encoded by msbA [KPN_00941].
- ATP C10H12N5O13P3 [cytosol] + H2O [cytosol] + 1,2-dihexadec-9-enoyl-sn-glycerol 3-phosphate [cytosol] -> ADP C10H12N5O10P2 [cytosol] + H+ [cytosol] + 1,2-dihexadec-9-enoyl-sn-glycerol 3-phosphate [periplasm] + Phosphate [cytosol]. Phosphatidate transport via ABC system (n-C16:1, periplasm), encoded by msbA [KPN_00941].
- ATP C10H12N5O13P3 [cytosol] + H2O [cytosol] + 1,2-dioctadecanoyl-sn-glycerol 3-phosphate [cytosol] -> ADP C10H12N5O10P2 [cytosol] + H+ [cytosol] + 1,2-dioctadecanoyl-sn-glycerol 3-phosphate [periplasm] + Phosphate [cytosol]. Phosphatidate transport via ABC system (n-C18:0, periplasm), encoded by msbA [KPN_00941].
- ATP C10H12N5O13P3 [cytosol] + H2O [cytosol] + 1,2-dioctadec-11-enoyl-sn-glycerol 3-phosphate [cytosol] -> ADP C10H12N5O10P2 [cytosol] + H+ [cytosol] + 1,2-dioctadec-11-enoyl-sn-glycerol 3-phosphate [periplasm] + Phosphate [cytosol]. Phosphatidate transport via ABC system (n-C18:1, periplasm), encoded by msbA [KPN_00941].
- ATP C10H12N5O13P3 [cytosol] + H2O [cytosol] + Phosphatidylethanolamine (didodecanoyl, n-C12:0) [cytosol] -> ADP C10H12N5O10P2 [cytosol] + H+ [cytosol] + Phosphatidylethanolamine (didodecanoyl, n-C12:0) [periplasm] + Phosphate [cytosol]. Phosphatidylethanolamine transport via ABC system (n-C12:0, periplasm), encoded by msbA [KPN_00941].
- ATP C10H12N5O13P3 [cytosol] + H2O [cytosol] + Phosphatidylethanolamine (ditetradecanoyl, n-C14:0) [cytosol] -> ADP C10H12N5O10P2 [cytosol] + H+ [cytosol] + Phosphatidylethanolamine (ditetradecanoyl, n-C14:0) [periplasm] + Phosphate [cytosol]. Phosphatidylethanolamine transport via ABC system (n-C14:0, periplasm), encoded by msbA [KPN_00941].
- ATP C10H12N5O13P3 [cytosol] + H2O [cytosol] + Phosphatidylethanolamine (ditetradec-7-enoyl, n-C14:1) [cytosol] -> ADP C10H12N5O10P2 [cytosol] + H+ [cytosol] + Phosphatidylethanolamine (ditetradec-7-enoyl, n-C14:1) [periplasm] + Phosphate [cytosol]. Phosphatidylethanolamine transport via ABC system (n-C14:1, periplasm), encoded by msbA [KPN_00941].
- ATP C10H12N5O13P3 [cytosol] + H2O [cytosol] + Phosphatidylethanolamine (dihexadecanoyl, n-C16:0) [cytosol] -> ADP C10H12N5O10P2 [cytosol] + H+ [cytosol] + Phosphatidylethanolamine (dihexadecanoyl, n-C16:0) [periplasm] + Phosphate [cytosol]. Phosphatidylethanolamine transport via ABC system (n-C16:0, periplasm), encoded by msbA [KPN_00941].
- ATP C10H12N5O13P3 [cytosol] + H2O [cytosol] + Phosphatidylethanolamine (dihexadec-9enoyl, n-C16:1) [cytosol] -> ADP C10H12N5O10P2 [cytosol] + H+ [cytosol] + Phosphatidylethanolamine (dihexadec-9enoyl, n-C16:1) [periplasm] + Phosphate [cytosol]. Phosphatidylethanolamine transport via ABC system (n-C16:1, periplasm), encoded by msbA [KPN_00941].
- ATP C10H12N5O13P3 [cytosol] + H2O [cytosol] + Phosphatidylethanolamine (dioctadecanoyl, n-C18:0) [cytosol] -> ADP C10H12N5O10P2 [cytosol] + H+ [cytosol] + Phosphatidylethanolamine (dioctadecanoyl, n-C18:0) [periplasm] + Phosphate [cytosol]. Phosphatidylethanolamine transport via ABC system (n-C18:0, periplasm), encoded by msbA [KPN_00941].
- ATP C10H12N5O13P3 [cytosol] + H2O [cytosol] + Phosphatidylethanolamine (dioctadec-11-enoyl, n-C18:1) [cytosol] -> ADP C10H12N5O10P2 [cytosol] + H+ [cytosol] + Phosphatidylethanolamine (dioctadec-11-enoyl, n-C18:1) [periplasm] + Phosphate [cytosol]. Phosphatidylethanolamine transport via ABC system (n-C18:1, periplasm), encoded by msbA [KPN_00941].
- ATP C10H12N5O13P3 [cytosol] + H2O [cytosol] + Phosphatidylglycerol (didodecanoyl, n-C12:0) [cytosol] -> ADP C10H12N5O10P2 [cytosol] + H+ [cytosol] + Phosphatidylglycerol (didodecanoyl, n-C12:0) [periplasm] + Phosphate [cytosol]. Phosphatidylglycerol transport via ABC system (n-C12:0, periplasm), encoded by msbA [KPN_00941].
- ATP C10H12N5O13P3 [cytosol] + H2O [cytosol] + Phosphatidylglycerol (ditetradecanoyl, n-C14:0) [cytosol] -> ADP C10H12N5O10P2 [cytosol] + H+ [cytosol] + Phosphatidylglycerol (ditetradecanoyl, n-C14:0) [periplasm] + Phosphate [cytosol]. Phosphatidylglycerol transport via ABC system (n-C14:0, periplasm), encoded by msbA [KPN_00941].
- ATP C10H12N5O13P3 [cytosol] + H2O [cytosol] + Phosphatidylglycerol (ditetradec-7-enoyl, n-C14:1) [cytosol] -> ADP C10H12N5O10P2 [cytosol] + H+ [cytosol] + Phosphatidylglycerol (ditetradec-7-enoyl, n-C14:1) [periplasm] + Phosphate [cytosol]. Phosphatidylglycerol transport via ABC system (n-C14:1, periplasm), encoded by msbA [KPN_00941].
- ATP C10H12N5O13P3 [cytosol] + H2O [cytosol] + Phosphatidylglycerol (dihexadecanoyl, n-C16:0) [cytosol] -> ADP C10H12N5O10P2 [cytosol] + H+ [cytosol] + Phosphatidylglycerol (dihexadecanoyl, n-C16:0) [periplasm] + Phosphate [cytosol]. Phosphatidylglycerol transport via ABC system (n-C16:0, periplasm), encoded by msbA [KPN_00941].
- ATP C10H12N5O13P3 [cytosol] + H2O [cytosol] + Phosphatidylglycerol (dihexadec-9-enoyl, n-C16:1) [cytosol] -> ADP C10H12N5O10P2 [cytosol] + H+ [cytosol] + Phosphatidylglycerol (dihexadec-9-enoyl, n-C16:1) [periplasm] + Phosphate [cytosol]. Phosphatidylglycerol transport via ABC system (n-C16:1, periplasm), encoded by msbA [KPN_00941].
- ATP C10H12N5O13P3 [cytosol] + H2O [cytosol] + Phosphatidylglycerol (dioctadecanoyl, n-C18:0) [cytosol] -> ADP C10H12N5O10P2 [cytosol] + H+ [cytosol] + Phosphatidylglycerol (dioctadecanoyl, n-C18:0) [periplasm] + Phosphate [cytosol]. Phosphatidylglycerol transport via ABC system (n-C18:0, periplasm), encoded by msbA [KPN_00941].
- ATP C10H12N5O13P3 [cytosol] + H2O [cytosol] + Phosphatidylglycerol (dioctadec-11-enoyl, n-C18:1) [cytosol] -> ADP C10H12N5O10P2 [cytosol] + H+ [cytosol] + Phosphatidylglycerol (dioctadec-11-enoyl, n-C18:1) [periplasm] + Phosphate [cytosol]. Phosphatidylglycerol transport via ABC system (n-C18:1, periplasm), encoded by msbA [KPN_00941].
- ATP C10H12N5O13P3 [cytosol] + H2O [cytosol] + Phosphatidylglycerophosphate (didodecanoyl, n-C12:0) [cytosol] -> ADP C10H12N5O10P2 [cytosol] + H+ [cytosol] + Phosphatidylglycerophosphate (didodecanoyl, n-C12:0) [periplasm] + Phosphate [cytosol]. Phosphatidylglycerophosphate transport via ABC system (n-C12:0, periplasm), encoded by msbA [KPN_00941].
- ATP C10H12N5O13P3 [cytosol] + H2O [cytosol] + Phosphatidylglycerophosphate (ditetradecanoyl, n-C14:0) [cytosol] -> ADP C10H12N5O10P2 [cytosol] + H+ [cytosol] + Phosphatidylglycerophosphate (ditetradecanoyl, n-C14:0) [periplasm] + Phosphate [cytosol]. Phosphatidylglycerophosphate transport via ABC system (n-C14:0, periplasm), encoded by msbA [KPN_00941].
- ATP C10H12N5O13P3 [cytosol] + H2O [cytosol] + Phosphatidylglycerophosphate (ditetradec-7-enoyl, n-C14:1) [cytosol] -> ADP C10H12N5O10P2 [cytosol] + H+ [cytosol] + Phosphatidylglycerophosphate (ditetradec-7-enoyl, n-C14:1) [periplasm] + Phosphate [cytosol]. Phosphatidylglycerophosphate transport via ABC system (n-C14:1, periplasm), encoded by msbA [KPN_00941].
- ATP C10H12N5O13P3 [cytosol] + H2O [cytosol] + Phosphatidylglycerophosphate (dihexadecanoyl, n-C16:0) [cytosol] -> ADP C10H12N5O10P2 [cytosol] + H+ [cytosol] + Phosphatidylglycerophosphate (dihexadecanoyl, n-C16:0) [periplasm] + Phosphate [cytosol]. Phosphatidylglycerophosphate transport via ABC system (n-C16:0, periplasm), encoded by msbA [KPN_00941].
- ATP C10H12N5O13P3 [cytosol] + H2O [cytosol] + Phosphatidylglycerophosphate (dihexadec-9-enoyl, n-C16:1) [cytosol] -> ADP C10H12N5O10P2 [cytosol] + H+ [cytosol] + Phosphatidylglycerophosphate (dihexadec-9-enoyl, n-C16:1) [periplasm] + Phosphate [cytosol]. Phosphatidylglycerophosphate transport via ABC system (n-C16:1, periplasm), encoded by msbA [KPN_00941].
- ATP C10H12N5O13P3 [cytosol] + H2O [cytosol] + Phosphatidylglycerophosphate (dioctadecanoyl, n-C18:0) [cytosol] -> ADP C10H12N5O10P2 [cytosol] + H+ [cytosol] + Phosphatidylglycerophosphate (dioctadecanoyl, n-C18:0) [periplasm] + Phosphate [cytosol]. Phosphatidylglycerophosphate transport via ABC system (n-C18:0, periplasm), encoded by msbA [KPN_00941].
- ATP C10H12N5O13P3 [cytosol] + H2O [cytosol] + Phosphatidylglycerophosphate (dioctadec-11-enoyl, n-C18:1) [cytosol] -> ADP C10H12N5O10P2 [cytosol] + H+ [cytosol] + Phosphatidylglycerophosphate (dioctadec-11-enoyl, n-C18:1) [periplasm] + Phosphate [cytosol]. Phosphatidylglycerophosphate transport via ABC system (n-C18:1, periplasm), encoded by msbA [KPN_00941].
- ATP C10H12N5O13P3 [cytosol] + H2O [cytosol] + Protoheme C34H30FeN4O4 [cytosol] -> ADP C10H12N5O10P2 [cytosol] + H+ [cytosol] + Protoheme C34H30FeN4O4 [periplasm] + Phosphate [cytosol]. Protoheme transport via ABC system (periplasm) (EC 3.6.3.41), encoded by ccmB [KPN_02080] and ccmA [KPN_02081] and ccmC [KPN_02079].
- H+ [periplasm] + L-Phenylalanine [periplasm] <-> H+ [cytosol] + L-Phenylalanine [cytosol]. L-phenylalanine reversible transport via proton symport (periplasm), encoded by KPN_00537 or aroP [KPN_00116].
- Sodium [periplasm] + (R)-Pantothenate [periplasm] -> Sodium [cytosol] + (R)-Pantothenate [cytosol]. Pantothenate sodium symporter (periplasm), encoded by panF [KPN_03667].
- Propanal [cytosol] <-> Propanal [periplasm]. Propanal transport via channel (periplasm), no gene assigned.
- Sodium [periplasm] + Propionate (n-C3:0) [periplasm] -> Sodium [cytosol] + Propionate (n-C3:0) [cytosol]. Na+/Propionate symporter (periplasm), encoded by putP [KPN_01042].
- H+ [periplasm] + Phenylpropanoate [periplasm] <-> H+ [cytosol] + Phenylpropanoate [cytosol]. 3-phenylpropionate transport via proton symport, reversible (periplasm), encoded by hcaT [KPN_02870].
- ATP C10H12N5O13P3 [cytosol] + H2O [cytosol] + L-Proline [periplasm] -> ADP C10H12N5O10P2 [cytosol] + H+ [cytosol] + Phosphate [cytosol] + L-Proline [cytosol]. L-proline transport via ABC system (periplasm), encoded by proW [KPN_03009] and proV [KPN_03008] and proX [KPN_03010].
- H+ [periplasm] + L-Proline [periplasm] <-> H+ [cytosol] + L-Proline [cytosol]. L-proline reversible transport via proton symport (periplasm), encoded by proP [KPN_04503].
- Sodium [periplasm] + L-Proline [periplasm] -> Sodium [cytosol] + L-Proline [cytosol]. Na+/Proline-L symporter (periplasm), encoded by putP [KPN_01042].
- ATP C10H12N5O13P3 [cytosol] + H2O [cytosol] + Putrescine [periplasm] -> ADP C10H12N5O10P2 [cytosol] + H+ [cytosol] + Phosphate [cytosol] + Putrescine [cytosol]. Putrescine transport via ABC system (periplasm) (EC 3.6.3.31), encoded by (potH [KPN_00887] and potG [KPN_00886] and potI [KPN_00888] and potF [KPN_00885]) or (ydcT [KPN_01927] and ydcV [KPN_01925] and ydcS [KPN_01928] and ydcU [KPN_01926]) or (potA [KPN_01132] and potC [KPN_01130] and potB [KPN_01131] and potD [KPN_01129]).
- H+ [periplasm] + Putrescine [periplasm] -> H+ [cytosol] + Putrescine [cytosol]. Putrescine transport in via proton symport, encoded by KPN_01022.
- ATP C10H12N5O13P3 [cytosol] + H2O [cytosol] + D-Ribose [periplasm] -> ADP C10H12N5O10P2 [cytosol] + H+ [cytosol] + Phosphate [cytosol] + D-Ribose [cytosol]. D-ribose transport via ABC system (periplasm) (EC 3.6.3.17), encoded by (rbsD [KPN_04153] and rbsB [KPN_04156] and rbsA [KPN_04154] and rbsC [KPN_04155]) or (yjfF [KPN_04625] and ytfQ [KPN_04622] and ytfT [KPN_04624] and ytfR [KPN_04623]).
- H+ [periplasm] + L-Rhamnose [periplasm] -> H+ [cytosol] + L-Rhamnose [cytosol]. L-rhamnose transport via proton symport (periplasm), encoded by rhaT [KPN_04216].
- Phosphoenolpyruvate [cytosol] + D-Sorbitol [periplasm] -> Pyruvate [cytosol] + D-Sorbitol 6-phosphate [cytosol]. D-sorbitol transport via PEP:Pyr PTS (periplasm), encoded by srlA [KPN_03037] and srlE [KPN_03038] and ptsI [KPN_02763] and srlB [KPN_03039] and ptsH [KPN_02762].
- H+ [periplasm] + L-Serine [periplasm] <-> H+ [cytosol] + L-Serine [cytosol]. L-serine reversible transport via proton symport (periplasm), encoded by sdaC [KPN_03139] or tdcC [KPN_02294].
- Sodium [periplasm] + L-Serine [periplasm] -> Sodium [cytosol] + L-Serine [cytosol]. L-serine via sodium symport (periplasm), encoded by ygjU [KPN_03517].
- H+ [periplasm] + Shikimate [periplasm] -> H+ [cytosol] + Shikimate [cytosol]. Shikimate transport in via proton symport (periplasm), encoded by shiA [KPN_02458].
- ATP C10H12N5O13P3 [cytosol] + H2O [cytosol] + Spermidine [periplasm] -> ADP C10H12N5O10P2 [cytosol] + H+ [cytosol] + Phosphate [cytosol] + Spermidine [cytosol]. Spermidine transport via ABC system (periplasm) (EC 3.6.3.31), encoded by (potA [KPN_01132] and potC [KPN_01130] and potB [KPN_01131] and potD [KPN_01129]) or (ydcT [KPN_01927] and ydcV [KPN_01925] and ydcS [KPN_01928] and ydcU [KPN_01926]).
- ATP C10H12N5O13P3 [cytosol] + H2O [cytosol] + Sulfoacetate [periplasm] -> ADP C10H12N5O10P2 [cytosol] + H+ [cytosol] + Phosphate [cytosol] + Sulfoacetate [cytosol]. Sulfoacetate transport via ABC system (periplasm), encoded by ssuA [KPN_00972] and ssuC [KPN_00970] and ssuB [KPN_00969].
- ATP C10H12N5O13P3 [cytosol] + H2O [cytosol] + Taurine C2H7NO3S [periplasm] -> ADP C10H12N5O10P2 [cytosol] + H+ [cytosol] + Phosphate [cytosol] + Taurine C2H7NO3S [cytosol]. Taurine transport via ABC system (periplasm) (EC 3.6.3.36), encoded by tauB [KPN_00312] and tauA [KPN_00311] and tauC [KPN_00313].
- Protein disulfide isomerase II (oxidized) [periplasm] + Fused thiol:disulfide interchange protein (reduced) [cytosol] -> Protein disulfide isomerase II (reduced) [periplasm] + Fused thiol:disulfide interchange protein (oxidized) [cytosol]. Thiol:disulfide reductase (DsbC), encoded by dsbD [KPN_04526] and dsbC [KPN_03321].
- Fused thiol:disulfide interchange protein (reduced) [cytosol] + Periplasmic disulfide isomerase/thiol-disulphide oxidase (oxidized) [periplasm] -> Fused thiol:disulfide interchange protein (oxidized) [cytosol] + Periplasmic disulfide isomerase/thiol-disulphide oxidase (reduced) [periplasm]. Thiol:disulfide reductase (DsbG), encoded by dsbD [KPN_04526] and dsbG [KPN_00649].
- H+ [periplasm] + Thymidine C10H14N2O5 [periplasm] -> H+ [cytosol] + Thymidine C10H14N2O5 [cytosol]. Thymidine transport in via proton symport (periplasm), encoded by nupC [KPN_02744] or nupG [KPN_03396].
- ATP C10H12N5O13P3 [cytosol] + H2O [cytosol] + Thiamin [periplasm] -> ADP C10H12N5O10P2 [cytosol] + H+ [cytosol] + Phosphate [cytosol] + Thiamin [cytosol]. Thiamine transport via ABC system (periplasm), encoded by tbpA [KPN_00067] and yabJ [KPN_00065] and thiP [KPN_00066].
- H+ [periplasm] + L-Tryptophan [periplasm] <-> H+ [cytosol] + L-Tryptophan [cytosol]. L-tryptophan reversible transport via proton symport (periplasm), encoded by mtr [KPN_03569] or aroP [KPN_00116].
- H+ [periplasm] + L-Tyrosine [periplasm] <-> H+ [cytosol] + L-Tyrosine [cytosol]. L-tyrosine reversible transport via proton symport (periplasm), encoded by KPN_00537 or aroP [KPN_00116] or tyrP [KPN_02404].
- H+ [periplasm] + Uracil [periplasm] -> H+ [cytosol] + Uracil [cytosol]. Uracil transport in via proton symport (periplasm), encoded by uraA [KPN_02820].
- H+ [periplasm] + Uracil [periplasm] <-> H+ [cytosol] + Uracil [cytosol]. Uracil transport in via proton symport (periplasm), encoded by ycdG [KPN_01032].
- Urea CH4N2O [periplasm] <-> Urea CH4N2O [cytosol]. Urea transport via facilitate diffusion (periplasm), encoded by glpF [KPN_03485] or glpF [KPN_04010].
- H+ [periplasm] + Uridine [periplasm] -> H+ [cytosol] + Uridine [cytosol]. Uridine transport in via proton symport (periplasm), encoded by nupG [KPN_03396] or nupC [KPN_02744].
- H+ [periplasm] + L-Valine [periplasm] <-> H+ [cytosol] + L-Valine [cytosol]. L-valine reversible transport via proton symport (periplasm), encoded by brnQ [KPN_00342].
- H+ [periplasm] + Xanthine [periplasm] -> H+ [cytosol] + Xanthine [cytosol]. Xanthine transport in via proton symport (periplasm), encoded by yicE [KPN_04013].
- ATP C10H12N5O13P3 [cytosol] + H2O [cytosol] + D-Xylose [periplasm] -> ADP C10H12N5O10P2 [cytosol] + H+ [cytosol] + Phosphate [cytosol] + D-Xylose [cytosol]. D-xylose transport via ABC system (periplasm), encoded by xylH [KPN_03932] and xylG [KPN_03931] and xylF [KPN_03930].
- H+ [periplasm] + Melibiose C12H22O11 [periplasm] -> H+ [cytosol] + Melibiose C12H22O11 [cytosol]. Melibiose transport in via symport (periplasm), encoded by melB [KPN_04506].
- H+ [periplasm] + Melibiose C12H22O11 [cytosol] -> H+ [cytosol] + Melibiose C12H22O11 [periplasm]. Melibiose transport in via antiport (periplasm), encoded by sotB [KPN_01628].
- 2 H+ [periplasm] + Succinate [periplasm] -> 2 H+ [cytosol] + Succinate [cytosol]. Succinate transport via proton symport (2 H) (periplasm), encoded by dctA [KPN_03878].
- Fumarate [periplasm] + Succinate [cytosol] <-> Fumarate [cytosol] + Succinate [periplasm]. Succinate:fumarate antiporter (periplasm), encoded by dcuA [KPN_04528] or dcuC [KPN_00654] or dcuB [KPN_04367].
- 3 H+ [periplasm] + Succinate [periplasm] -> 3 H+ [cytosol] + Succinate [cytosol]. Succintate transport via proton symport (3 H) (periplasm), encoded by dcuA [KPN_04528] or dcuB [KPN_04367].
- Succinate [cytosol] + L-tartrate [periplasm] <-> Succinate [periplasm] + L-tartrate [cytosol]. Tartrate/succinate antiporter (periplasm), encoded by KPN_01547.
- H+ [periplasm] + L-Threonine [cytosol] -> H+ [cytosol] + L-Threonine [periplasm]. L-threonine efflux transport via proton antiport (periplasm), encoded by ybiF [KPN_00842] or rhtC [KPN_04318].
- H+ [periplasm] + L-Threonine [periplasm] <-> H+ [cytosol] + L-Threonine [cytosol]. L-threonine reversible transport via proton symport (periplasm), encoded by tdcC [KPN_02294].
- Sodium [periplasm] + L-Threonine [periplasm] -> Sodium [cytosol] + L-Threonine [cytosol]. L-threonine  via sodium symport (periplasm), encoded by ygjU [KPN_03517].